One subsystem of AGORA2 Escherichia coli KTE112, a genome-scale metabolic model of Escherichia coli KTE112, version 2.01: 5 reactions and 9 genes.

1. Propanoate:CoA ligase (AMP-forming) irreversible
   ATP + proton + Propionate → Propinol adenylate + Diphosphate  (cytosol)
   Genes: WP_000078210.1 or WIC_RS02810

2. Propinol Adenylate:Coa Ligase (AMP-Forming) Ec:6.2.1.17 Ec:6.2.1.1
   Propinol adenylate + Coenzyme A ⇌ AMP + proton + Propanoyl-CoA  (cytosol)
   Genes: WP_000078210.1 or WIC_RS02810

3. ATP:(R)-Glycerate 3-Phosphotransferase Ec:2.7.1.31
   ATP + D-glycerate → 3-Phospho-D-glycerate + ADP + proton  (cytosol)
   Genes: (WP_001301934.1 or WIC_RS21870 or WP_000706355.1) or (WP_000789751.1 or WIC_RS15515 or WIC_RS11285)

4. Isocitrate:NADP+ Oxidoreductase (Decarboxylating) Ec:1.1.1.42
   Isocitrate + Nicotinamide adenine dinucleotide phosphate ⇌ oxalatosuccinate(3-) + proton + Nicotinamide adenine dinucleotide phosphate - reduced  (cytosol)
   Genes: WIC_RS18340

5. Oxalosuccinate:NADP+ Oxidoreductase (Decarboxylating) Ec:1.1.1.42
   oxalatosuccinate(3-) + proton → 2-Oxoglutarate + Carbon dioxide  (cytosol)
   Genes: WIC_RS18340

Subsystem: Unassigned